De Novo Triacylglycerol Biosynthesis TG(22:4(7Z,10Z,13Z,16Z)/22:4(7Z,10Z,13Z,16Z)/22:4(7Z,10Z,13Z,16Z)) (SMP0068348, PW069358)

Organism: Mus musculus
Category: Metabolic

Summary:
A triglyceride (TG, triacylglycerol, TAG, or triacylglyceride) is an ester derived from glycerol and three fatty acids. Triglycerides are the main constituents of body fat in humans and other animals, as well as vegetable fat. They are also present in the blood to enable the bidirectional transference of adipose fat and blood glucose from the liver, and are a major component of human skin oils (Wikipedia). De novo biosynthesis of triglycerides is also known as the phosphatidic acid pathway, and it is mainly associated with the liver and adipose tissue. All membrane-localized enzymes are coloured dark green in the image. First, dihydroxyacetone phosphate (or glycerone phosphate) from glycolysis is used by the cytosolic enzyme glycerol-3-phosphate dehydrogenase [NAD(+)] to synthesize sn-glycerol 3-phosphate. Second, the mitochondrial outer membrane enzyme glycerol-3-phosphate acyltransferase esterifies an acyl-group to the sn-1 position of sn-glycerol 3-phosphate to form 1-acyl-sn-glycerol 3-phosphate (lysophosphatidic acid or LPA). The next three steps are localized to the endoplasmic reticulum membrane. The enzyme 1-acyl-sn-glycerol-3-phosphate acyltransferase converts LPA into phosphatidic acid (1,2-diacyl-sn-glycerol 3-phosphate) by esterifying an acyl-group to the sn-2 position of the glycerol backbone. Next, magnesium-dependent phosphatidate phosphatase catalyzes the conversion of phosphatidic acid into diacylglycerol. Last, the enzyme diacylglycerol O-acyltransferase synthesizes triacylglycerol from diacylglycerol and a fatty acyl-CoA.

Proteins:
Diacylglycerol O-acyltransferase 1 (Dgat1, Q9Z2A7); Glycerol-3-phosphate acyltransferase 1, mitochondrial (Gpam, Q61586); Phosphatidate phosphatase LPIN1 (Lpin1, Q91ZP3); 1-acyl-sn-glycerol-3-phosphate acyltransferase beta (Agpat2, Q8K3K7); Glycerol-3-phosphate dehydrogenase [NAD(+)], cytoplasmic (Gpd1, P13707)

Metabolites:
Adrenoyl-CoA; Coenzyme A; DG(22:4(7Z,10Z,13Z,16Z)/22:4(7Z,10Z,13Z,16Z)/0:0); Dihydroxyacetone phosphate; Glycerol 3-phosphate; Hydrogen Ion; LPA(22:4(7Z,10Z,13Z,16Z)/0:0); NAD; NADH; PA(22:4(7Z,10Z,13Z,16Z)/22:4(7Z,10Z,13Z,16Z)); Phosphate; TG(22:4(7Z,10Z,13Z,16Z)/22:4(7Z,10Z,13Z,16Z)/22:4(7Z,10Z,13Z,16Z)); Water

Reactions:
1. NADH + Dihydroxyacetone phosphate + Hydrogen Ion => NAD + Glycerol 3-phosphate; catalyst: Glycerol-3-phosphate dehydrogenase [NAD(+)], cytoplasmic (Gpd1)
2. Glycerol 3-phosphate + Adrenoyl-CoA => Coenzyme A + LPA(22:4(7Z,10Z,13Z,16Z)/0:0); catalyst: Glycerol-3-phosphate acyltransferase 1, mitochondrial (Gpam)
3. Transport: LPA(22:4(7Z,10Z,13Z,16Z)/0:0) [Mitochondrial Outer Membrane] => LPA(22:4(7Z,10Z,13Z,16Z)/0:0) [Endoplasmic Reticulum Membrane]
4. LPA(22:4(7Z,10Z,13Z,16Z)/0:0) + Adrenoyl-CoA => Coenzyme A + PA(22:4(7Z,10Z,13Z,16Z)/22:4(7Z,10Z,13Z,16Z)); catalyst: 1-acyl-sn-glycerol-3-phosphate acyltransferase beta (Agpat2)
5. Water + PA(22:4(7Z,10Z,13Z,16Z)/22:4(7Z,10Z,13Z,16Z)) => DG(22:4(7Z,10Z,13Z,16Z)/22:4(7Z,10Z,13Z,16Z)/0:0) + Phosphate; catalyst: Phosphatidate phosphatase LPIN1 (Lpin1)
6. DG(22:4(7Z,10Z,13Z,16Z)/22:4(7Z,10Z,13Z,16Z)/0:0) + Adrenoyl-CoA => Coenzyme A + TG(22:4(7Z,10Z,13Z,16Z)/22:4(7Z,10Z,13Z,16Z)/22:4(7Z,10Z,13Z,16Z)); catalyst: Diacylglycerol O-acyltransferase 1 (Dgat1)

Linked pathways:
Glycolysis via Dihydroxyacetone phosphate